O-Antigen nucleotide sugar biosynthesis - Staphylococcus aureus subsp. aureus JKD6159 (CA-MRSA)
KEGG pathway suj00541
Organism: Staphylococcus aureus subsp. aureus JKD6159 (CA-MRSA) (Prokaryotes > Bacteria > Bacilli > Staphylococcus)
Projected from a reference pathway through KEGG orthologs, so not all of it need apply to this organism.
Class: Metabolism > Glycan biosynthesis and metabolism

[UDP-L-FucNAc biosynthesis, UDP-GlcNAc => UDP-L-FucNAc (module M00923, complete in this genome)]
Step 1: UDP-N-acetyl-alpha-D-glucosamine => UDP-2-acetamido-2,6-dideoxy-beta-L-arabino-hexos-4-ulose. UDP-N-acetyl-alpha-D-glucosamine <=> UDP-2-acetamido-2,6-dideoxy-beta-L-arabino-hexos-4-ulose + H2O (R09697, EC 4.2.1.115). Catalysed by UDP-N-acetylglucosamine 4,6-dehydratase: cap8E (SAA6159_00137).
Step 2: UDP-2-acetamido-2,6-dideoxy-beta-L-arabino-hexos-4-ulose <=> UDP-2-acetamido-2,6-dideoxy-beta-L-lyxo-4-hexulose (R12553, EC 1.1.1.367). Catalysed by UDP-2-acetamido-2,6-beta-L-arabino-hexul-4-ose reductase: cap8F (SAA6159_00138).
Step 3: UDP-2-acetamido-2,6-dideoxy-beta-L-lyxo-4-hexulose => UDP-2-acetamido-2,6-dideoxy-beta-L-talose. UDP-2-acetamido-2,6-dideoxy-beta-L-lyxo-4-hexulose + NADPH + H+ <=> UDP-2-acetamido-2,6-dideoxy-beta-L-talose + NADP+ (R12552, EC 1.1.1.367). Catalysed by UDP-2-acetamido-2,6-beta-L-arabino-hexul-4-ose reductase: cap8F.
Step 4: UDP-2-acetamido-2,6-dideoxy-beta-L-talose <=> UDP-N-acetyl-beta-L-fucosamine (R10676, EC 5.1.3.28). Catalysed by UDP-N-acetyl-L-fucosamine synthase: cap8G (SAA6159_00139).

[UDP-ManNAcA biosynthesis, UDP-GlcNAc => UDP-ManNAcA (module M01014, complete in this genome)]
Step 1: UDP-N-acetyl-alpha-D-glucosamine <=> UDP-N-acetyl-D-mannosamine (R00420, EC 5.1.3.14). Catalysed by UDP-N-acetylglucosamine 2-epimerase (non-hydrolysing): wecB (SAA6159_02025), cap8P (SAA6159_00148).
Step 2: UDP-N-acetyl-D-mannosamine => UDP-N-acetyl-D-mannosaminouronate. UDP-N-acetyl-D-mannosamine + 2 NAD+ + H2O <=> UDP-N-acetyl-D-mannosaminouronate + 2 NADH + 2 H+ (R03317, EC 1.1.1.336). Catalysed by UDP-N-acetyl-D-mannosaminuronic acid dehydrogenase: cap8O (SAA6159_00147).

[Further reactions]
UDP-N-acetyl-alpha-D-glucosamine => UDP-2-acetamido-4-dehydro-2,6-dideoxyglucose. UDP-N-acetyl-alpha-D-glucosamine <=> UDP-2-acetamido-4-dehydro-2,6-dideoxyglucose + H2O (R10266, EC 4.2.1.135). Catalysed by UDP-N-acetylglucosamine 4,6-dehydratase: cap8D (SAA6159_00136).
D-Glucose 1-phosphate <=> UDP-glucose. UTP + D-Glucose 1-phosphate <=> Diphosphate + UDP-glucose (R00289, EC 2.7.7.9). Catalysed by UTP--glucose-1-phosphate uridylyltransferase: galU (SAA6159_02394).
N-Acetyl-alpha-D-glucosamine 1-phosphate => UDP-N-acetyl-alpha-D-glucosamine. UTP + N-Acetyl-alpha-D-glucosamine 1-phosphate <=> Diphosphate + UDP-N-acetyl-alpha-D-glucosamine (R00416, EC 2.7.7.23). Catalysed by bifunctional UDP-N-acetylglucosamine pyrophosphorylase / glucosamine-1-phosphate N-acetyltransferase: glmU (SAA6159_00450).

[Other genes on the map]
SAA6159_00111: NAD-dependent epimerase/dehydratase family protein [K01784; EC 5.1.3.2]
SAA6159_02057: class I mannose-6-phosphate isomerase [K01809; EC 5.3.1.8]
manA (SAA6159_02538): mannose-6-phosphate isomerase, class I [K01809; EC 5.3.1.8]

[Modules complete in this genome]
UDP-L-FucNAc biosynthesis, UDP-GlcNAc => UDP-L-FucNAc (M00923)
UDP-ManNAcA biosynthesis, UDP-GlcNAc => UDP-ManNAcA (M01014)
